AGORA2 Streptococcus agalactiae BSU442: Fatty acid biosynthesis
Organism: Streptococcus agalactiae BSU442
3 reactions and 1 gene.

- 3-Hydroxy-OPC4-CoA + Nicotinamide adenine dinucleotide <=> 3-Oxo-OPC4-CoA + proton + Nicotinamide adenine dinucleotide - reduced in the cytosol. 3-Hydroxy-OPC4-CoA :NAD+ Oxidoreductase, encoded by SAG0097_RS112550.
- 3-Hydroxy-OPC6-CoA + Nicotinamide adenine dinucleotide <=> 3-Oxo-OPC6-CoA + proton + Nicotinamide adenine dinucleotide - reduced in the cytosol. 3-Hydroxy-OPC6-CoA:NAD+ Oxidoreductase, encoded by SAG0097_RS112550.
- 3-Hydroxy-OPC8-CoA + Nicotinamide adenine dinucleotide <=> 3-Oxo-OPC8-CoA + proton + Nicotinamide adenine dinucleotide - reduced in the cytosol. 3-Hydroxy-OPC8-CoA:NAD+ Oxidoreductase, encoded by SAG0097_RS112550.